Polyketide sugar unit biosynthesis in Desulfosporosinus acidiphilus (strain DSM 22704 / JCM 16185 / SJ4)
Subsystem of Path2Models BMID000000142684, a genome-scale metabolic model of Desulfosporosinus acidiphilus (strain DSM 22704 / JCM 16185 / SJ4). It holds 4 reactions and 5 genes.
The model assigns no subsystems; reactions are grouped by the KEGG pathway of their KEGG reaction, so a group may be only a fragment of its pathway. Arrows are two-way because the pipeline did not curate directions.

reaction | equation | compartment | EC | gene rule | PMID
MNXR19172_i: dTDP-6-deoxy-L-talose:NADP+ 4-oxidoreductase | H(+) + dTDP-4-dehydro-6-deoxy-L-mannose(2-) + NADPH ⇌ NADP(+) + dTDP-6-deoxy-beta-L-mannose | intracellular | 1.1.1.133, 1.1.1.134 | Desaci_0613 or Desaci_4285 | -
MNXR20325_i: dTDP-4-dehydro-6-deoxy-D-glucose 3,5-epimerase | dTDP-4-dehydro-6-deoxy-L-mannose(2-) ⇌ dTDP-4-dehydro-6-deoxy-alpha-D-glucose | intracellular | 5.1.3.13 | Desaci_4284 | -
MNXR5009_i: dTDPglucose 4,6-hydro-lyase | H2O + dTDP-4-dehydro-6-deoxy-alpha-D-glucose ⇌ dTDP-alpha-D-glucose | intracellular | 4.2.1.46 | Desaci_4286 | -
MNXR31449_i: dTTP:alpha-D-glucose-1-phosphate thymidylyltransferase | H(+) + diphosphate(3-) + dTDP-alpha-D-glucose ⇌ H(+) + dTTP(3-) + alpha-D-glucose 1-phosphate(2-) | intracellular | 2.7.7.24, 2.7.7.33 | Desaci_4287 | -